AGORA2 Enterococcus faecium UAA407: Inositol phosphate metabolism
Organism: Enterococcus faecium UAA407
3 reactions and 1 gene.

1. Myo-Inositol 1-Phosphatase, EC 3.1.3.25
   H2O + 1D-myo-inositol 1-phosphate(2-) => myo-inositol + phosphate  (cytosol)
   Genes: UIS_RS16165

2. Myo-Inositol 3-Phosphatase, EC 3.1.3.25
   H2O + 1D-myo-inositol 3-phosphate(2-) => myo-inositol + phosphate  (cytosol)
   Genes: UIS_RS16165

3. Myo-Inositol 4-Phosphatase, EC 3.1.3.25
   H2O + 1D-myo-inositol 4-phosphate(2-) => myo-inositol + phosphate  (cytosol)
   Genes: UIS_RS16165